A KEGG organism pathway
Organism: Brachyspira hyodysenteriae JR80 (Prokaryotes > Bacteria > Spirochaetota > Brachyspira)
The steps and any description are KEGG's general ones. This genome's genes are matched to them by orthology.
Only part of this genome's gene assignments is listed here.

Reaction sequence 1 (genes listed for only part of it):
1. Sedoheptulose 7-phosphate <=> D-glycero-beta-D-manno-Heptose 7-phosphate (R05645, EC 5.3.1.28). Catalysed by D-sedoheptulose 7-phosphate isomerase: JR80WH_000081.
2. D-glycero-beta-D-manno-Heptose 7-phosphate => D-glycero-beta-D-manno-Heptose 1,7-bisphosphate. Reaction R05646.
3. D-glycero-beta-D-manno-Heptose 1,7-bisphosphate => D-glycero-beta-D-manno-Heptose 1-phosphate. Reaction R05647.
4. D-glycero-beta-D-manno-Heptose 1-phosphate => ADP-D-glycero-beta-D-manno-heptose. ATP + D-glycero-beta-D-manno-Heptose 1-phosphate <=> Diphosphate + ADP-D-glycero-beta-D-manno-heptose (R05644, EC 2.7.7.70). Catalysed by D-glycero-beta-D-manno-heptose 1-phosphate adenylyltransferase: rfaE2 (JR80WH_000452).
5. ADP-D-glycero-beta-D-manno-heptose <=> ADP-L-glycero-beta-D-manno-heptose (R05176, EC 5.1.3.20). Catalysed by ADP-L-glycero-D-manno-heptose 6-epimerase: rfaD (JR80WH_000451).

Reaction sequence 2 (genes listed for only part of it):
1. D-Ribulose 5-phosphate <=> D-Arabinose 5-phosphate. Reaction R01530.
2. D-Arabinose 5-phosphate => 3-Deoxy-D-manno-octulosonate 8-phosphate. 3-Deoxy-D-manno-octulosonate 8-phosphate + Orthophosphate <=> Phosphoenolpyruvate + D-Arabinose 5-phosphate + H2O (R03254, EC 2.5.1.55). Catalysed by 2-dehydro-3-deoxyphosphooctonate aldolase (KDO 8-P synthase): kdsA (JR80WH_002547).
3. 3-Deoxy-D-manno-octulosonate 8-phosphate => 3-Deoxy-D-manno-octulosonate. Reaction R03350.
4. 3-Deoxy-D-manno-octulosonate => CMP-3-deoxy-D-manno-octulosonate. CTP + 3-Deoxy-D-manno-octulosonate <=> Diphosphate + CMP-3-deoxy-D-manno-octulosonate (R03351, EC 2.7.7.38). Catalysed by 3-deoxy-manno-octulosonate cytidylyltransferase (CMP-KDO synthetase): kdsB (JR80WH_001701).

Reaction sequence 3 (genes listed for only part of it):
1. D-Glucose 1-phosphate => dTDP-glucose. Reaction R02328.
2. dTDP-glucose => dTDP-4-oxo-6-deoxy-D-glucose. dTDP-glucose <=> dTDP-4-oxo-6-deoxy-D-glucose + H2O (R06513, EC 4.2.1.46). Catalysed by dTDP-glucose 4,6-dehydratase: rfbB (JR80WH_002683).
3. dTDP-4-oxo-6-deoxy-D-glucose => dTDP-4-dehydro-beta-L-rhamnose. Reaction R06514.
4. dTDP-4-dehydro-beta-L-rhamnose => dTDP-L-rhamnose. dTDP-L-rhamnose + NADP+ <=> dTDP-4-dehydro-beta-L-rhamnose + NADPH + H+ (R02777, EC 1.1.1.133). Catalysed by dTDP-4-dehydrorhamnose reductase: rfbD (JR80WH_002681).

Further reactions:
* D-Glucose 1-phosphate <=> CDP-glucose. CTP + D-Glucose 1-phosphate <=> Diphosphate + CDP-glucose (R00956, EC 2.7.7.33). Catalysed by glucose-1-phosphate cytidylyltransferase: rfbF (JR80WH_002692).
* Sedoheptulose 7-phosphate <=> D-glycero-alpha-D-manno-Heptose 7-phosphate (R09769, EC 5.3.1.28). Catalysed by D-sedoheptulose 7-phosphate isomerase: JR80WH_000081.
* GDP-mannose => GDP-4-dehydro-6-deoxy-D-mannose. GDP-mannose <=> GDP-4-dehydro-6-deoxy-D-mannose + H2O (R00888, EC 4.2.1.47). Catalysed by GDPmannose 4,6-dehydratase: gmd (JR80WH_002606).

Name of this pathway: O-Antigen nucleotide sugar biosynthesis - Brachyspira hyodysenteriae JR80
KEGG pathway bhyj00541
Class: Metabolism > Glycan biosynthesis and metabolism

Modules complete in this genome:
* CMP-KDO biosynthesis, ribulose-5P => CMP-KDO (M00063)
* ADP-LDmanHep biosynthesis, sedoheptulose-7P => ADP-LDmanHep (M00064)
* dTDP-L-Rha biosynthesis, Glc-1P => dTDP-L-Rha (M00793)
